Organism: Bos taurus
Category: Metabolite Pathway / Metabolic
Propagated by homology from SMP0018927

Description:
A triglyceride (TG, triacylglycerol, TAG, or triacylglyceride) is an ester derived from glycerol and three fatty acids. Triglycerides are the main constituents of body fat in humans and other animals, as well as vegetable fat. They are also present in the blood to enable the bidirectional transference of adipose fat and blood glucose from the liver, and are a major component of human skin oils. (Wikipedia) De novo biosynthesis of triglycerides is also known as the phosphatidic acid pathway, and it is mainly associated with the liver and adipose tissue. All membrane-localized enzymes are coloured dark green in the image. First, dihydroxyacetone phosphate (or glycerone phosphate) from glycolysis is used by the cytosolic enzyme glycerol-3-phosphate dehydrogenase [NAD(+)] to synthesize sn-glycerol 3-phosphate. Second, the mitochondrial outer membrane enzyme glycerol-3-phosphate acyltransferase esterifies an acyl-group to the sn-1 position of sn-glycerol 3-phosphate to form 1-acyl-sn-glycerol 3-phosphate (lysophosphatidic acid or LPA). The next three steps are localized to the endoplasmic reticulum membrane. The enzyme 1-acyl-sn-glycerol-3-phosphate acyltransferase converts LPA into phosphatidic acid (1,2-diacyl-sn-glycerol 3-phosphate) by esterifying an acyl-group to the sn-2 position of the glycerol backbone. Next, magnesium-dependent phosphatidate phosphatase catalyzes the conversion of phosphatidic acid into diacylglycerol. Last, the enzyme diacylglycerol O-acyltransferase synthesizes triacylglycerol from diacylglycerol and a fatty acyl-CoA.

Reactions among these elements:
1. PA(20:0/16:0) + Water => DG(20:0/16:0/0:0) + Phosphate; catalysed by Phosphatidate phosphatase
2. DG(20:0/16:0/0:0) + Stearidonoyl-CoA => TG(20:0/16:0/18:4(6Z,9Z,12Z,15Z)) + Coenzyme A; catalysed by Diacylglycerol O-acyltransferase
3. Dihydroxyacetone phosphate + NADH => Glycerol 3-phosphate + NAD; catalysed by Glycerol-3-phosphate dehydrogenase [NAD(+)], cytoplasmic (GPD1)
4. Eicosanoyl-CoA + Glycerol 3-phosphate => Coenzyme A + LysoPA(20:0/0:0); catalysed by Glycerol-3-phosphate acyltransferase (GNPAT)

Proteins:
Glycerol-3-phosphate dehydrogenase [NAD(+)], cytoplasmic (GPD1, Q5EA88)

Metabolites:
Coenzyme A; DG(20:0/16:0/0:0); Dihydroxyacetone phosphate; Eicosanoyl-CoA; Glycerol 3-phosphate; Hydrogen Ion; LysoPA(20:0/0:0); NAD; NADH; PA(20:0/16:0); Phosphate; Stearidonoyl-CoA; TG(20:0/16:0/18:4(6Z,9Z,12Z,15Z)); Water

References:
PMID 16305752, PMID 16276094, PMID 11860120, PMID 19393038, PMID 11827942, PMID 12077321

Pathway: De Novo Triacylglycerol Biosynthesis TG(20:0/16:0/18:4(6Z,9Z,12Z,15Z)) (SMP0152612, PW154281)